Methionine Metabolism in an organism or community that the file does not name
Subsystem of JB_bin_30_pep (JianfengLiu1/Biohydrogen_GEMs_iMeta), a genome-scale metabolic model of an organism or community that the file does not name. It holds 17 reactions and 11 genes.
The model file names no subsystems; reactions are grouped by the subsystem or pathway that their identifiers have in BiGG, VMH, KEGG or MetaCyc, so a group may be only a fragment of its pathway.

1. Homoserine O trans acetylase (HSERTA), EC 2.3.1.31
   Acetyl-CoA + L-Homoserine => O Acetyl L homoserine + CoA  (cytosol)
   Genes: JB_bin_30_GM000764 or JB_bin_30_GM001262

2. O acetylhomoserine  thiol  lyase (AHSERL), EC 2.5.1.49
   O Acetyl L homoserine + Methanethiol => Acetate + H+ + L-Methionine  (cytosol)
   Genes: JB_bin_30_GM001262

3. Methionine adenosyltransferase (METAT), EC 2.5.1.6
   ATP + H2O + L-Methionine => S-Adenosyl-L-methionine + Phosphate + Diphosphate  (cytosol)
   Genes: JB_bin_30_GM000788

4. Homocysteine S-methyltransferase (HCYSMT), EC 2.1.1.10
   S-Adenosyl-L-methionine + L-Homocysteine => S-Adenosyl-L-homocysteine + H+ + L-Methionine  (cytosol)
   Genes: JB_bin_30_GM001470

5. Adenosylhomocysteinase (AHCi), EC 3.3.1.1
   S-Adenosyl-L-homocysteine + H2O <=> Adenosine + L-Homocysteine  (cytosol)
   Genes: JB_bin_30_GM000607

6. Methionine synthase (METS), EC 2.1.1.13
   5-Methyltetrahydrofolate + L-Homocysteine => H+ + L-Methionine + 5,6,7,8-Tetrahydrofolate  (cytosol)

7. Methionine g lyase (METGL), EC 4.4.1.11
   H2O + L-Methionine => 2-Oxobutanoate + Methanethiol + Ammonium  (cytosol)

8. Methionine oxidation (spontaneous) (METOX1s)
   Hydrogen peroxide + L-Methionine => H2O + L-Methionine Sulfoxide  (cytosol)
   Genes: none (spontaneous)

9. L-methionine-S-oxide reductase (METSOXR1), EC 1.8.4.13, 1.8.4.14
   L-Methionine Sulfoxide + Reduced thioredoxin => H2O + L-Methionine + Oxidized thioredoxin  (cytosol)
   Genes: JB_bin_30_GM000744 or JB_bin_30_GM001673

10. Methionine oxidation 2 (spontaneous) (METOX2s)
   Hydrogen peroxide + L-Methionine => H2O + L-methionine-R-sulfoxide  (cytosol)
   Genes: none (spontaneous)

11. L-methionine-R-sulfoxide reductase (METSOXR2), EC 1.8.4.14
   L-methionine-R-sulfoxide + Reduced thioredoxin => H2O + L-Methionine + Oxidized thioredoxin  (cytosol)
   Genes: JB_bin_30_GM000744 or JB_bin_30_GM001406 or JB_bin_30_GM001673

12. MS_1
   L-Homocysteine + 5 Methyltetrahydropteroyltri L glutamate C25H36N8O12 <=> Tetrahydropteroyltri L glutamate C24H34N8O12 + L-Methionine  (cytosol)
   Genes: JB_bin_30_GM001282

13. O-succinylhomoserine lyase (H2S) (SHSL2r), EC 2.5.1.-, 2.5.1.48
   Hydrogen sulfide + O-Succinyl-L-homoserine <=> H+ + L-Homocysteine + Succinate  (cytosol)
   Genes: JB_bin_30_GM000656 or JB_bin_30_GM001262

14. O acetylhomoserine  thiol  lyase (AHSERL2), EC 2.5.1.49
   O Acetyl L homoserine + Hydrogen sulfide => Acetate + H+ + L-Homocysteine  (cytosol)
   Genes: JB_bin_30_GM000656 or JB_bin_30_GM001262

15. Homoserine O-succinyltransferase (HSST), EC 2.3.1.46
   L-Homoserine + Succinyl-CoA => CoA + O-Succinyl-L-homoserine  (cytosol)
   Genes: JB_bin_30_GM000764

16. O-succinylhomoserine lyase (L-cysteine) (SHSL1), EC 2.5.1.48
   L-Cysteine + O-Succinyl-L-homoserine => L-Cystathionine + H+ + Succinate  (cytosol)
   Genes: JB_bin_30_GM001262

17. Cystathionine b-lyase (CYSTL), EC 4.4.1.8
   L-Cystathionine + H2O => L-Homocysteine + Ammonium + Pyruvate  (cytosol)
   Genes: JB_bin_30_GM001669

Genes: JB_bin_30_GM000607, JB_bin_30_GM001262, JB_bin_30_GM000656, JB_bin_30_GM001669, JB_bin_30_GM001470, JB_bin_30_GM000764, JB_bin_30_GM000788, JB_bin_30_GM000744, JB_bin_30_GM001673, JB_bin_30_GM001406, JB_bin_30_GM001282